Pathway: Teichoic acid biosynthesis - Lysobacter antibioticus 76
KEGG pathway lab00552
Organism: Lysobacter antibioticus 76 (Prokaryotes > Bacteria > other Gammaproteobacteria > Lysobacter)
Projected from a reference pathway through KEGG orthologs, so not all of it need apply to this organism.
Class: Metabolism > Glycan biosynthesis and metabolism

Teichoic acids (TAs) are a class of cell surface glycopolymers found in the cell wall of Gram-positive bacteria. They are anionic polymers consisting of glycerol phosphate (GroP) or ribitol phosphate (RboP) repeat units linked by phosphodiester bonds. There are two types of teichoic acids: wall teichoic acid (WTA), which is attached to peptidoglycan by a disaccharide linkage unit, and lipoteichoic acid (LTA), which is attached to the plasma membrane by the Glc-DAG anchor. The repat units of both WTA and LTA may further be modified by glycosyl residues and/or D-alanine esters, generating structural variations.

Reactions:
  di-trans,poly-cis-Undecaprenyl diphosphate => di-trans,poly-cis-Undecaprenyl phosphate. di-trans,poly-cis-Undecaprenyl diphosphate + H2O <=> di-trans,poly-cis-Undecaprenyl phosphate + Orthophosphate (R05627, EC 3.6.1.27). Catalysed by undecaprenyl-diphosphatase: LA76x_4830; undecaprenyl-diphosphatase: LA76x_3562.
  UDP-D-glucose + 1,2-Diacyl-sn-glycerol => alpha-Glc-DAG. UDP-D-glucose + 1,2-Diacyl-sn-glycerol <=> UDP + alpha-Glc-DAG (R12902, EC 2.4.1.337). Catalysed by 1,2-diacylglycerol 3-alpha-glucosyltransferase: LA76x_3061.
